One subsystem of GCA_000024265.1 (dienerlab/2026_strain_course), a genome-scale metabolic model of an organism or community that the file does not name: 13 reactions and 3 genes.

1. (S)-3-Hydroxybutanoyl-CoA hydro-lyase, EC 4.2.1.55
   (S)-3-Hydroxybutyryl-CoA <=> H2O + Crotonyl-CoA  (cytosol)
   Genes: CP001726_1_3094

2. (3R)-3-Hydroxybutanoyl-CoA hydro-lyase, EC 4.2.1.55
   (R)-3-Hydroxybutanoyl-CoA <=> H2O + Crotonyl-CoA  (cytosol)
   Genes: CP001726_1_3094

3. rxn03874, EC 4.2.1.55
   H2O + H+ + Crotonyl-CoA <=> 3-Hydroxybutanoyl-CoA  (cytosol)
   Genes: CP001726_1_3094

4. 3-Hydroxybutyryl-CoA-hydratase, EC 4.2.1.55
   H2O + H+ + Crotonyl-CoA <=> 3-Hydroxybutyryl-CoA  (cytosol)
   Genes: CP001726_1_1822 or CP001726_1_3094

5. (3R)-3-Hydroxyacyl-CoA:NADP+ oxidoreductase, EC 1.1.1.36
   NADP + (R)-3-Hydroxyacyl-CoA <=> H+ + NADPH + 3-Oxoacyl-CoA  (cytosol)

6. 3_Hydroxybutyryl_CoA_reductase, EC 1.1.1.36
   NAD + M_3_Hydroxybutyryl_CoA <=> 2 H+ + NADH + Acetoacetyl-CoA  (cytosol)
   Genes: CP001726_1_1983

7. (R)-3-Hydroxybutanoyl-CoA:NADP+ oxidoreductase, EC 1.1.1.36
   H+ + NADPH + Acetoacetyl-CoA => NADP + (R)-3-Hydroxybutanoyl-CoA  (cytosol)
   Genes: CP001726_1_1983

8. (S)-3-Hydroxybutanoyl-CoA:NADP+ oxidoreductase, EC 1.1.1.36
   2 H+ + NADPH + Acetoacetyl-CoA => NADP + 3-Hydroxybutanoyl-CoA  (cytosol)
   Genes: CP001726_1_1983

9. (3R)-3-Hydroxyacyl-CoA:NADP+ oxidoreductase, EC 1.1.1.36
   H+ + NADPH + 3-Oxodecanoyl-CoA <=> NADP + (R)-Hydroxydecanoyl-CoA  (cytosol)
   Genes: CP001726_1_1983

10. (R)-Hydroxyacyl-CoA:NADP oxidoreductase, EC 1.1.1.36
   H+ + NADPH + 3-Oxododecanoyl-CoA <=> NADP + (R)-3-Hydroxydodecanoyl-CoA  (cytosol)
   Genes: CP001726_1_1983

11. (3R)-3-Hydroxyacyl-CoA:NADP+ oxidoreductase, EC 1.1.1.36
   H+ + NADPH + 3-Oxotetradecanoyl-CoA <=> NADP + (R)-3-hydroxytetradecanoyl-coa  (cytosol)
   Genes: CP001726_1_1983

12. (3R)-3-Hydroxyacyl-CoA:NADP+ oxidoreductase, EC 1.1.1.36
   H+ + NADPH + 3-Oxohexanoyl-CoA <=> NADP + (R)-Hydroxyhexanoyl-CoA  (cytosol)
   Genes: CP001726_1_1983

13. (3R)-3-Hydroxyacyl-CoA:NADP+ oxidoreductase, EC 1.1.1.36
   H+ + NADPH + 3-Oxooctanoyl-CoA <=> NADP + (R)-Hydroxyoctanoyl-CoA  (cytosol)
   Genes: CP001726_1_1983

Subsystem: ethylmalonyl-CoA pathway